Polyketide sugar unit biosynthesis - Polaribacter sp. BM10
KEGG pathway pola00523
Organism: Polaribacter sp. BM10 (Prokaryotes > Bacteria > Bacteroidota > Polaribacter)
Genes are placed on KEGG's reference pathway by orthology. The organism may not use every step.
Class: Metabolism > Metabolism of terpenoids and polyketides

dTDP-L-Rha biosynthesis, Glc-1P => dTDP-L-Rha (module M00793, complete in this genome)
1. D-Glucose 1-phosphate => dTDP-glucose. dTTP + D-Glucose 1-phosphate <=> Diphosphate + dTDP-glucose (R02328, EC 2.7.7.24). Catalysed by glucose-1-phosphate thymidylyltransferase: BXQ17_09060, BXQ17_09155.
2. dTDP-glucose => dTDP-4-oxo-6-deoxy-D-glucose. dTDP-glucose <=> dTDP-4-oxo-6-deoxy-D-glucose + H2O (R06513, EC 4.2.1.46). Catalysed by dTDP-glucose 4,6-dehydratase: BXQ17_09160.
3. dTDP-4-oxo-6-deoxy-D-glucose <=> dTDP-4-dehydro-beta-L-rhamnose (R06514, EC 5.1.3.13). Catalysed by dTDP-4-dehydrorhamnose 3,5-epimerase: BXQ17_09150.
4. dTDP-4-dehydro-beta-L-rhamnose => dTDP-L-rhamnose. dTDP-L-rhamnose + NADP+ <=> dTDP-4-dehydro-beta-L-rhamnose + NADPH + H+ (R02777, EC 1.1.1.133). Catalysed by dTDP-4-dehydrorhamnose reductase: BXQ17_00850.

Compounds on the reference map, across all species
D-Glucose 1-phosphate; dTDP-4-dehydro-beta-L-rhamnose; dTDP-glucose; dTDP-6-deoxy-beta-L-talose; dTDP-L-rhamnose; dTDP-4-amino-4,6-dideoxy-D-glucose; dTDP-D-glucuronate; dTDP-3,4-dioxo-2,6-dideoxy-D-glucose; dTDP-D-fucose; dTDP-4-dimethylamino-4,6-dideoxy-5-C-methyl-D-allose; dTDP-4-oxo-5-C-methyl-L-rhamnose; dTDP-4-amino-4,6-dideoxy-5-C-methyl-D-allose; dTDP-4-oxo-6-deoxy-D-glucose; dTDP-3-oxo-6-deoxy-D-glucose; dTDP-3-oxo-4,6-dideoxy-D-glucose; dTDP-3-amino-3,4,6-trideoxy-D-glucose; dTDP-D-desosamine; dTDP-6-deoxy-D-allose; dTDP-3-methyl-4-oxo-2,6-dideoxy-L-allose; dTDP-L-mycarose; Maltol; dTDP-L-megosamine; dTDP-L-olivose; dTDP-L-oleandrose; dTDP-4-oxo-2,6-dideoxy-D-glucose; dTDP-3-amino-3,6-dideoxy-D-glucose; dTDP-4-oxo-6-deoxy-D-allose; dTDP-4-oxo-2,6-dideoxy-L-mannose; dTDP-4-oxo-2,6-dideoxy-D-allose; dTDP-D-mycaminose; dTDP-3-amino-2,3,6-trideoxy-4-keto-D-glucose; dTDP-5-dimethyl-L-lyxose; dTDP-3-oxo-2,6-dideoxy-D-glucose; dTDP-2,6-dideoxy-D-kanosamine; dTDP-D-angolosamine; dTDP-4-oxo-2,3,6-trideoxy-D-glucose; dTDP-4-amino-2,3,4,6-tetradeoxy-D-glucose; dTDP-D-forosamine; dTDP-3-methyl-4-oxo-2,6-dideoxy-D-glucose; dTDP-3-amino-3,6-dideoxy-alpha-D-galactopyranose; dTDP-3-dimethylamino-3,6-dideoxy-alpha-D-galactopyranose; dTDP-3-dehydro-6-deoxy-alpha-D-galactopyranose; dTDP-3-acetamido-3,6-dideoxy-alpha-D-galactopyranose; dTDP-alpha-D-fucofuranose; dTDP-3-O-methyl-4-oxo-2,6-dideoxy-L-mannose; dTDP-3-N,N-dimethylamino-2,3,6-trideoxy-4-keto-D-glucose; dTDP-3-N,N-dimethylamino-4-oxo-2,3,6-trideoxy-L-allose; dTDP-4-hydroxyamino-4,6-dideoxy-alpha-D-glucose; dTDP-4-deoxy-4-thio-alpha-D-digitoxose; dTDP-3-O-methyl-beta-L-rhamnose; dTDP-4-oxo-alpha-D-xylose; dTDP-4-oxo-2-deoxy-alpha-D-pentos-2-ene; dTDP-4-oxo-2-deoxy-beta-L-xylose; dTDP-4-amino-2,4-dideoxy-beta-L-xylose; dTDP-4-methylamino-2,4-dideoxy-beta-L-xylose; dTDP-4-ethylamino-3-O-methyl-2,4-dideoxy-L-threo-pentopyranose; dTDP-3-methyl-4-oxo-alpha-D-ribopyranose; dTDP-madurosamine

Modules complete in this genome
- dTDP-L-Rha biosynthesis, Glc-1P => dTDP-L-Rha (M00793)

Related pathways
- Novobiocin biosynthesis; Amino sugar and nucleotide sugar metabolism; Streptomycin biosynthesis
